Roseibacterium-elongatum (paromita98/RECONSTRUCTION-OF-GENOME-SCALE-METABOLIC-MODEL): flexixanthin biosynthesis
Organism: Roseicyclus elongatus
8 reactions and 1 gene.

1. lycopene hydro-lyase (1-hydroxy-1,2-dihydrolycopene-forming), EC 4.2.1.131
   H2O + gamma-Carotene -> 1'-Hydroxy-gamma-carotene  (cytosol)
   Genes: NZ_CP004372_1_1062845_1062018

2. lycopene hydro-lyase (1-hydroxy-1,2-dihydrolycopene-forming), EC 4.2.1.131
   H2O + Lycopene -> Rhodopin  (cytosol)
   Genes: NZ_CP004372_1_1062845_1062018

3. lycopene hydro-lyase (1-hydroxy-1,2-dihydrolycopene-forming), EC 4.2.1.131
   H2O + Anhydrorhodovibrin <-> Rhodovibrin  (cytosol)
   Genes: NZ_CP004372_1_1062845_1062018

4. lycopene hydro-lyase (1-hydroxy-1,2-dihydrolycopene-forming), EC 4.2.1.131
   H2O + 3,4-Dihydroanhydrorhodovibrin <-> 3',4'-Dihydrorhodovibrin  (cytosol)
   Genes: NZ_CP004372_1_1062845_1062018

5. lycopene hydro-lyase (1-hydroxy-1,2-dihydrolycopene-forming), EC 4.2.1.131
   H2O + Neurosporene -> Chloroxanthin  (cytosol)
   Genes: NZ_CP004372_1_1062845_1062018

6. lycopene hydro-lyase (1-hydroxy-1,2-dihydrolycopene-forming), EC 4.2.1.131
   H2O + Spheroidene <-> Hydroxyspheroidene  (cytosol)
   Genes: NZ_CP004372_1_1062845_1062018

7. lycopene hydro-lyase (1-hydroxy-1,2-dihydrolycopene-forming), EC 4.2.1.131
   H2O + Spheroidenone <-> Hydroxyspheroidenone  (cytosol)
   Genes: NZ_CP004372_1_1062845_1062018

8. lycopene hydro-lyase (1-hydroxy-1,2-dihydrolycopene-forming), EC 4.2.1.131
   H2O + Chlorobactene -> Hydroxychlorobactene  (cytosol)
   Genes: NZ_CP004372_1_1062845_1062018